Pathway: Phenylalanine, tyrosine and tryptophan biosynthesis - Helicobacter pylori oki828
KEGG pathway hpyh00400
Organism: Helicobacter pylori oki828 (Prokaryotes > Bacteria > Campylobacterota > Helicobacter)
Genes are placed on KEGG's reference pathway by orthology. The organism may not use every step.
Class: Metabolism > Amino acid metabolism

Shikimate pathway, phosphoenolpyruvate + erythrose-4P => chorismate (module M00022, complete in this genome)
(1) Phosphoenolpyruvate + D-Erythrose 4-phosphate => 2-Dehydro-3-deoxy-D-arabino-heptonate 7-phosphate. Phosphoenolpyruvate + D-Erythrose 4-phosphate + H2O <=> 2-Dehydro-3-deoxy-D-arabino-heptonate 7-phosphate + Orthophosphate (R01826, EC 2.5.1.54). Catalysed by 3-deoxy-7-phosphoheptulonate synthase: HPOKI828_00735.
(2) 2-Dehydro-3-deoxy-D-arabino-heptonate 7-phosphate => 3-Dehydroquinate. 2-Dehydro-3-deoxy-D-arabino-heptonate 7-phosphate <=> 3-Dehydroquinate + Orthophosphate (R03083, EC 4.2.3.4). Catalysed by 3-dehydroquinate synthase: HPOKI828_01525.
(3) 3-Dehydroquinate <=> 3-Dehydroshikimate. 3-Dehydroquinate <=> 3-Dehydroshikimate + H2O (R03084, EC 4.2.1.10). Catalysed by 3-dehydroquinate dehydratase II: HPOKI828_02140.
(4) 3-Dehydroshikimate <=> Shikimate. Shikimate + NADP+ <=> 3-Dehydroshikimate + NADPH + H+ (R02413, EC 1.1.1.25). Catalysed by shikimate dehydrogenase: HPOKI828_06320.
(5) Shikimate => Shikimate 3-phosphate. ATP + Shikimate <=> ADP + Shikimate 3-phosphate (R02412, EC 2.7.1.71). Catalysed by shikimate kinase: HPOKI828_00860.
(6) Shikimate 3-phosphate <=> 5-O-(1-Carboxyvinyl)-3-phosphoshikimate. Phosphoenolpyruvate + Shikimate 3-phosphate <=> Orthophosphate + 5-O-(1-Carboxyvinyl)-3-phosphoshikimate (R03460, EC 2.5.1.19). Catalysed by 3-phosphoshikimate 1-carboxyvinyltransferase: HPOKI828_05220.
(7) 5-O-(1-Carboxyvinyl)-3-phosphoshikimate => Chorismate. 5-O-(1-Carboxyvinyl)-3-phosphoshikimate <=> Chorismate + Orthophosphate (R01714, EC 4.2.3.5). Catalysed by chorismate synthase: HPOKI828_03380.

Tryptophan biosynthesis, chorismate => tryptophan (module M00023, complete in this genome)
(1) Chorismate => Anthranilate. Chorismate + Ammonia <=> Anthranilate + Pyruvate + H2O (R00985, EC 4.1.3.27). Catalysed by anthranilate synthase component I: HPOKI828_06485; anthranilate synthase component II: HPOKI828_06480. Alternatively: Chorismate + L-Glutamine <=> Anthranilate + Pyruvate + L-Glutamate (R00986, EC 4.1.3.27). Catalysed by anthranilate synthase component I: HPOKI828_06485; anthranilate synthase component II: HPOKI828_06480.
(2) Anthranilate <=> N-(5-Phospho-D-ribosyl)anthranilate. N-(5-Phospho-D-ribosyl)anthranilate + Diphosphate <=> Anthranilate + 5-Phospho-alpha-D-ribose 1-diphosphate (R01073, EC 2.4.2.18). Catalysed by anthranilate phosphoribosyltransferase: HPOKI828_06475.
(3) N-(5-Phospho-D-ribosyl)anthranilate <=> 1-(2-Carboxyphenylamino)-1-deoxy-D-ribulose 5-phosphate (R03509, EC 5.3.1.24). Catalysed by indole-3-glycerol phosphate synthase / phosphoribosylanthranilate isomerase: HPOKI828_06470.
(4) 1-(2-Carboxyphenylamino)-1-deoxy-D-ribulose 5-phosphate <=> Indoleglycerol phosphate. 1-(2-Carboxyphenylamino)-1-deoxy-D-ribulose 5-phosphate <=> Indoleglycerol phosphate + CO2 + H2O (R03508, EC 4.1.1.48). Catalysed by indole-3-glycerol phosphate synthase: HPOKI828_01490; indole-3-glycerol phosphate synthase / phosphoribosylanthranilate isomerase: HPOKI828_06470.
(5) Indoleglycerol phosphate <=> L-Tryptophan. L-Serine + Indoleglycerol phosphate <=> L-Tryptophan + D-Glyceraldehyde 3-phosphate + H2O (R02722, EC 4.2.1.20). Catalysed by tryptophan synthase alpha chain: HPOKI828_06460; tryptophan synthase beta chain: HPOKI828_06465.

Tyrosine biosynthesis, chorismate => HPP => tyrosine (module M00025, partly present)
(1) Chorismate <=> Prephenate (R01715, EC 5.4.99.5). Catalysed by chorismate mutase: HPOKI828_01565.
(2) Prephenate <=> 3-(4-Hydroxyphenyl)pyruvate. Prephenate + NAD+ <=> 3-(4-Hydroxyphenyl)pyruvate + CO2 + NADH + H+ (R01728, EC 1.3.1.12). Catalysed by prephenate dehydrogenase: HPOKI828_06975.
(3) 3-(4-Hydroxyphenyl)pyruvate <=> L-Tyrosine. L-Tyrosine + 2-Oxoglutarate <=> 3-(4-Hydroxyphenyl)pyruvate + L-Glutamate (R00734, EC 2.6.1.1). Catalysed by aspartate aminotransferase: HPOKI828_03410.

Further reactions
  Phenylpyruvate <=> L-Phenylalanine. L-Phenylalanine + 2-Oxoglutarate <=> Phenylpyruvate + L-Glutamate (R00694, EC 2.6.1.1). Catalysed by aspartate aminotransferase: HPOKI828_03410.
  Indoleglycerol phosphate <=> Indole. Indoleglycerol phosphate <=> Indole + D-Glyceraldehyde 3-phosphate (R02340, EC 4.2.1.20). Catalysed by tryptophan synthase alpha chain: HPOKI828_06460; tryptophan synthase beta chain: HPOKI828_06465.
  Indole => L-Tryptophan. L-Serine + Indole <=> L-Tryptophan + H2O (R00674, EC 4.2.1.20). Catalysed by tryptophan synthase alpha chain: HPOKI828_06460; tryptophan synthase beta chain: HPOKI828_06465.

Modules complete in this genome
  Shikimate pathway, phosphoenolpyruvate + erythrose-4P => chorismate (M00022)
  Tryptophan biosynthesis, chorismate => tryptophan (M00023)
